Pathway: Carbon metabolism - Aquimarina sp. TRL1
KEGG pathway aqr01200
Organism: Aquimarina sp. TRL1 (Prokaryotes > Bacteria > Bacteroidota > Aquimarina)
Genes are placed on KEGG's reference pathway by orthology. The organism may not use every step.
Only part of this genome's gene assignments is listed here.
Class: Pathway map

[Glycolysis, core module involving three-carbon compounds (module M00002, complete in this genome)]
1. Glycerone phosphate <=> D-Glyceraldehyde 3-phosphate. D-Glyceraldehyde 3-phosphate <=> Glycerone phosphate (R01015, EC 5.3.1.1). Catalysed by triosephosphate isomerase (TIM): HN014_01770.
2. D-Glyceraldehyde 3-phosphate <=> 3-Phospho-D-glyceroyl phosphate. D-Glyceraldehyde 3-phosphate + Orthophosphate + NAD+ <=> 3-Phospho-D-glyceroyl phosphate + NADH + H+ (R01061, EC 1.2.1.12). Catalysed by glyceraldehyde 3-phosphate dehydrogenase (phosphorylating): HN014_00045.
3. 3-Phospho-D-glyceroyl phosphate <=> 3-Phospho-D-glycerate. Reaction R01512.
4. 3-Phospho-D-glycerate <=> 2-Phospho-D-glycerate. 2-Phospho-D-glycerate <=> 3-Phospho-D-glycerate (R01518, EC 5.4.2.12). Catalysed by 2,3-bisphosphoglycerate-independent phosphoglycerate mutase: HN014_11770.
5. 2-Phospho-D-glycerate <=> Phosphoenolpyruvate. 2-Phospho-D-glycerate <=> Phosphoenolpyruvate + H2O (R00658, EC 4.2.1.11). Catalysed by enolase 1/2/3: eno (HN014_01905).
6. Phosphoenolpyruvate => Pyruvate. ATP + Pyruvate <=> ADP + Phosphoenolpyruvate (R00200, EC 2.7.1.40). Catalysed by pyruvate kinase: pyk (HN014_06770).

[Glycine cleavage system (module M00621, complete in this genome)]
1. Glycine + Lipoylprotein <=> [Protein]-S8-aminomethyldihydrolipoyllysine + CO2 (R03425, EC 1.4.4.2). Catalysed by glycine cleavage system P protein (glycine dehydrogenase): gcvP (HN014_02285).
2. [Protein]-S8-aminomethyldihydrolipoyllysine + Tetrahydrofolate <=> Dihydrolipoylprotein + 5,10-Methylenetetrahydrofolate + Ammonia (R04125, EC 2.1.2.10). Catalysed by glycine cleavage system T protein (aminomethyltransferase): gcvT (HN014_17095).
3. Dihydrolipoylprotein => Lipoylprotein. Dihydrolipoylprotein + NAD+ <=> Lipoylprotein + NADH + H+ (R03815, EC 1.8.1.4). Catalysed by dihydrolipoyl dehydrogenase: lpdA (HN014_17180), lpdA (HN014_21695).
4. From the substrate of step 2: Glycine + Tetrahydrofolate => Ammonia + 5,10-Methylenetetrahydrofolate. Glycine + Tetrahydrofolate + NAD+ <=> 5,10-Methylenetetrahydrofolate + Ammonia + CO2 + NADH + H+ (R01221, EC 1.4.1.27). Catalysed by glycine cleavage system P protein (glycine dehydrogenase): gcvP; dihydrolipoyl dehydrogenase: lpdA; glycine cleavage system T protein (aminomethyltransferase): gcvT; glycine cleavage system H protein: gcvH (HN014_09555).

[Glyoxylate cycle (module M00012, complete in this genome)]
1. Acetyl-CoA + Oxaloacetate <=> Citrate. Reaction R00351.
2. Citrate => cis-Aconitate. Reaction R01325.
3. cis-Aconitate => Isocitrate. Reaction R01900.
4. Isocitrate => Glyoxylate. Isocitrate <=> Succinate + Glyoxylate (R00479, EC 4.1.3.1). Catalysed by isocitrate/methylisocitrate lyase: aceA (HN014_11545).
5. Acetyl-CoA + Glyoxylate <=> (S)-Malate. (S)-Malate + CoA <=> Acetyl-CoA + H2O + Glyoxylate (R00472, EC 2.3.3.9). Catalysed by malate synthase: aceB (HN014_11540).
6. (S)-Malate <=> Oxaloacetate. (S)-Malate + NAD+ <=> Oxaloacetate + NADH + H+ (R00342, EC 1.1.1.37). Catalysed by malate dehydrogenase: mdh (HN014_11975).

[Glycolysis (Embden-Meyerhof pathway), glucose => pyruvate (module M00001, partly present)]
1. alpha-D-Glucose => alpha-D-Glucose 6-phosphate. Reaction R01786 or R02189 or R09085.
2. alpha-D-Glucose 6-phosphate <=> D-Fructose 6-phosphate (R13199, EC 5.3.1.9). Catalysed by glucose-6-phosphate isomerase: pgi (HN014_06400).
3. D-Fructose 6-phosphate => D-Fructose 1,6-bisphosphate. ATP + D-Fructose 6-phosphate <=> ADP + D-Fructose 1,6-bisphosphate (R00756, EC 2.7.1.11). Catalysed by 6-phosphofructokinase 1: pfkA (HN014_19490), pfkA (HN014_21500).
4. D-Fructose 1,6-bisphosphate <=> Glycerone phosphate + D-Glyceraldehyde 3-phosphate (R01068, EC 4.1.2.13). Catalysed by fructose-bisphosphate aldolase, class II: fbaA (HN014_11585).
5. Glycerone phosphate <=> D-Glyceraldehyde 3-phosphate. Reaction R01015 (HN014_01770), as in step 1 of module M00002.
6. D-Glyceraldehyde 3-phosphate <=> 3-Phospho-D-glyceroyl phosphate. Reaction R01061 (HN014_00045), as in step 2 of module M00002.
7. 3-Phospho-D-glyceroyl phosphate <=> 3-Phospho-D-glycerate. Reaction R01512.
8. 3-Phospho-D-glycerate <=> 2-Phospho-D-glycerate. Reaction R01518 (HN014_11770), as in step 4 of module M00002.
9. 2-Phospho-D-glycerate <=> Phosphoenolpyruvate. Reaction R00658 (eno), as in step 5 of module M00002.
10. Phosphoenolpyruvate => Pyruvate. Reaction R00200 (pyk), as in step 6 of module M00002.

[Reductive pentose phosphate cycle (Calvin cycle) (module M00165, partly present)]
1. CO2 + D-Ribulose 1,5-bisphosphate => 3-Phospho-D-glycerate. Reaction R00024.
2. 3-Phospho-D-glycerate <=> 3-Phospho-D-glyceroyl phosphate. Reaction R01512.
3. 3-Phospho-D-glyceroyl phosphate <=> D-Glyceraldehyde 3-phosphate. Reaction R01061 (HN014_00045), as in step 2 of module M00002.
4. D-Glyceraldehyde 3-phosphate <=> Glycerone phosphate. Reaction R01015 (HN014_01770), as in step 1 of module M00002.
5. D-Glyceraldehyde 3-phosphate + Glycerone phosphate <=> D-Fructose 1,6-bisphosphate. Reaction R01068 (fbaA), as in step 4 of module M00001.
6. D-Fructose 1,6-bisphosphate => D-Fructose 6-phosphate. D-Fructose 1,6-bisphosphate + H2O <=> D-Fructose 6-phosphate + Orthophosphate (R00762, EC 3.1.3.11). Catalysed by fructose-1,6-bisphosphatase I: fbp (HN014_08510).
7. D-Fructose 6-phosphate + D-Glyceraldehyde 3-phosphate <=> D-Erythrose 4-phosphate + D-Xylulose 5-phosphate. Reaction R01067.
8. D-Erythrose 4-phosphate + Glycerone phosphate => Sedoheptulose 1,7-bisphosphate. Sedoheptulose 1,7-bisphosphate <=> Glycerone phosphate + D-Erythrose 4-phosphate (R01829, EC 4.1.2.13). Catalysed by fructose-bisphosphate aldolase, class II: fbaA.
9. From the product of step 7: D-Erythrose 4-phosphate + D-Fructose 6-phosphate <=> Sedoheptulose 7-phosphate + D-Glyceraldehyde 3-phosphate. Sedoheptulose 7-phosphate + D-Glyceraldehyde 3-phosphate <=> D-Erythrose 4-phosphate + D-Fructose 6-phosphate (R08575, EC 2.2.1.2). Catalysed by transaldolase: fsa (HN014_11435), fsa (HN014_15760).
10. From the product of step 8: Sedoheptulose 1,7-bisphosphate => Sedoheptulose 7-phosphate. Reaction R01845.
11. Sedoheptulose 7-phosphate + D-Glyceraldehyde 3-phosphate <=> D-Ribose 5-phosphate + D-Xylulose 5-phosphate. Reaction R01641.
12. D-Ribose 5-phosphate <=> D-Ribulose 5-phosphate (R01056, EC 5.3.1.6). Catalysed by ribose 5-phosphate isomerase B: rpiB (HN014_07035).
13. From the product of step 11: D-Xylulose 5-phosphate <=> D-Ribulose 5-phosphate. Reaction R01529.
14. D-Ribulose 5-phosphate => D-Ribulose 1,5-bisphosphate. Reaction R01523.

[Serine biosynthesis, glycerate-3P => serine (module M00020, partly present)]
1. 3-Phospho-D-glycerate => 3-Phosphonooxypyruvate. 3-Phospho-D-glycerate + NAD+ <=> 3-Phosphonooxypyruvate + NADH + H+ (R01513, EC 1.1.1.95). Catalysed by D-3-phosphoglycerate dehydrogenase / 2-oxoglutarate reductase: HN014_16300.
2. 3-Phosphonooxypyruvate => O-Phospho-L-serine. O-Phospho-L-serine + 2-Oxoglutarate <=> 3-Phosphonooxypyruvate + L-Glutamate (R04173, EC 2.6.1.52). Catalysed by phosphoserine aminotransferase: serC (HN014_16305).
3. O-Phospho-L-serine => L-Serine. Reaction R00582.

[Further reactions]
Acetyl-CoA => Malonyl-CoA. ATP + Acetyl-CoA + HCO3- <=> ADP + Orthophosphate + Malonyl-CoA (R00742, EC 6.4.1.2). Catalysed by acetyl-CoA carboxylase, biotin carboxylase subunit: accC (HN014_06520), accC (HN014_20955); acetyl-CoA carboxylase biotin carboxyl carrier protein: accB (HN014_06515).
Propanoyl-CoA => (S)-Methylmalonyl-CoA. ATP + Propanoyl-CoA + HCO3- <=> ADP + Orthophosphate + (S)-Methylmalonyl-CoA (R01859, EC 6.4.1.3). Catalysed by propionyl-CoA carboxylase beta subunit: HN014_20960.
(S)-Methylmalonyl-CoA => (R)-Methylmalonyl-CoA. (R)-Methylmalonyl-CoA <=> (S)-Methylmalonyl-CoA (R02765, EC 5.1.99.1). Catalysed by methylmalonyl-CoA/ethylmalonyl-CoA epimerase: mce (HN014_06445).
Fumarate <=> (S)-Malate. (S)-Malate <=> Fumarate + H2O (R01082, EC 4.2.1.2). Catalysed by fumarate hydratase, class II: fumC (HN014_15970).
Succinate <=> Succinyl-CoA. ATP + Succinate + CoA <=> ADP + Orthophosphate + Succinyl-CoA (R00405, EC 6.2.1.5). Catalysed by succinyl-CoA synthetase alpha subunit: sucD (HN014_16825); succinyl-CoA synthetase beta subunit: sucC (HN014_12530).
(2S)-Ethylmalonyl-CoA <=> (2R)-Ethylmalonyl-CoA (R09979, EC 5.1.99.1). Catalysed by methylmalonyl-CoA/ethylmalonyl-CoA epimerase: mce.
Acetyl phosphate <=> Acetyl-CoA. Acetyl-CoA + Orthophosphate <=> CoA + Acetyl phosphate (R00230, EC 2.3.1.8). Catalysed by phosphate acetyltransferase: pta (HN014_15800).
Acetate => Acetyl-CoA. ATP + Acetate + CoA <=> AMP + Diphosphate + Acetyl-CoA (R00235, EC 6.2.1.1). Catalysed by acetyl-CoA synthetase: acs (HN014_05335), acs (HN014_20670).
5,10-Methylenetetrahydrofolate => 5-Methyltetrahydrofolate. 5-Methyltetrahydrofolate + NAD+ <=> 5,10-Methylenetetrahydrofolate + NADH + H+ (R07168, EC 1.5.1.54). Catalysed by methylenetetrahydrofolate reductase (NADH): metF (HN014_10300).
Oxaloacetate => Phosphoenolpyruvate. ATP + Oxaloacetate <=> ADP + Phosphoenolpyruvate + CO2 (R00341, EC 4.1.1.49). Catalysed by phosphoenolpyruvate carboxykinase (ATP): pckA (HN014_05735).
L-Serine => O-Acetyl-L-serine. L-Serine + Acetyl-CoA <=> O-Acetyl-L-serine + CoA (R00586, EC 2.3.1.30). Catalysed by serine O-acetyltransferase: cysE (HN014_02215).
Pyruvate => Acetyl-CoA. Pyruvate + CoA + NAD+ <=> Acetyl-CoA + CO2 + NADH + H+ (R00209, EC 1.2.1.104). Catalysed by pyruvate dehydrogenase E1 component subunit alpha: pdhA (HN014_02375); dihydrolipoyl dehydrogenase: lpdA; pyruvate dehydrogenase E2 component (dihydrolipoyllysine-residue acetyltransferase): HN014_02370.
2-Oxoglutarate => Succinyl-CoA. 2-Oxoglutarate + CoA + NAD+ <=> Succinyl-CoA + CO2 + NADH + H+ (R08549, EC 1.2.1.105). Catalysed by dihydrolipoyl dehydrogenase: lpdA.
alpha-D-Glucose 6-phosphate <=> beta-D-Fructose 6-phosphate (R02740, EC 5.3.1.9). Catalysed by glucose-6-phosphate isomerase: pgi.

[Modules complete in this genome]
Cysteine biosynthesis, serine => cysteine (M00021)
Citrate cycle, second carbon oxidation, 2-oxoglutarate => oxaloacetate (M00011)
Glyoxylate cycle (M00012)
Glycolysis, core module involving three-carbon compounds (M00002)
Pentose phosphate pathway, non-oxidative phase, fructose-6P => ribose-5P (M00007)
Glycine cleavage system (M00621)
Phosphate acetyltransferase-acetate kinase pathway, acetyl-CoA => acetate (M00579)
